One subsystem of P2_A3 (Mvgnu/glyclact), a genome-scale metabolic model of an organism or community that the file does not name: 3 reactions and 1 gene.
The model file names no subsystems; reactions are grouped by the subsystem or pathway that their identifiers have in BiGG, VMH, KEGG or MetaCyc, so a group may be only a fragment of its pathway.

1. Acetolactate synthase (step 2)
   2-(alpha-Hydroxyethyl)thiamine diphosphate + Pyruvate → (S)-2-Acetolactate + Thiamine diphosphate  (cytosol)
   Genes: JCDJINHA_01571

2. Ketol-acid reductoisomerase
   (S)-2-Aceto-2-hydroxybutanoate → (R)-3-Hydroxy-3-methyl-2-oxopentanoate  (cytosol)

3. Ketol-acid reductoisomerase, (R)-2,3-Dihydroxy-3-methylpentanoate forming
   (R)-3-Hydroxy-3-methyl-2-oxopentanoate + H+ + NADPH → (R)-2,3-Dihydroxy-3-methylpentanoate + NADP+  (cytosol)

Subsystem: Amino acid metabolism: Valine, Leucine and Isoleucine biosynthesis